Lactobacillus plantarum strain HFC8 (Tjmoutinho/Lactobacillus): Ubiquinone and other terpenoid-quinone biosynthesis
Organism: Lactiplantibacillus plantarum
7 reactions and 8 genes.
The model file names no subsystems; reactions are grouped by the subsystem or pathway that their identifiers have in BiGG, VMH, KEGG or MetaCyc, so a group may be only a fragment of its pathway.

reaction | equation | compartment | EC | gene rule | PMID
rxn00527_c: L-Tyrosine:2-oxoglutarate aminotransferase | 2-Oxoglutarate + L-Tyrosine <=> L-Glutamate + p-hydroxyphenylpyruvate | cytosol | 2.6.1.1, 2.6.1.5, 2.6.1.57 | (1590_._154_._peg_._1110 or 1590_._154_._peg_._1111 or 1590_._154_._peg_._2554 or 1590_._154_._peg_._268 or 1590_._154_._peg_._2882 or 1590_._154_._peg_._3035 or 1590_._154_._peg_._3037) or 1590_._154_._peg_._1009 | -
rxn03893_c: all-trans-octaprenyl-diphosphate:4-hydroxybenzoate 3-octaprenyltransferase | 4-Hydroxybenzoate + Farnesylfarnesylgeraniol => PPi + H+ + 3-Octaprenyl-4-hydroxybenzoate | cytosol | 2.5.1.-, 2.5.1.39 | - | -
rxn03393_c: 3-octaprenyl-4-hydroxybenzoate carboxy-lyase | H+ + 3-Octaprenyl-4-hydroxybenzoate => CO2 + 2-Octaprenylphenol | cytosol | 4.1.1.- | - | -
rxn03395_c: S-adenosyl-L-methionine:3-(all-trans-octaprenyl)benzene-1,2-diol 2-O-methyltransferase | S-Adenosyl-L-methionine + 2-Octaprenyl-6-hydroxyphenol => S-Adenosyl-homocysteine + H+ + 2-Octaprenyl-6-methoxyphenol | cytosol | 2.1.1.222 | - | -
rxn03397_c | S-Adenosyl-L-methionine + 2-Octaprenyl-6-methoxy-1,4-benzoquinone => S-Adenosyl-homocysteine + H+ + 2-Octaprenyl-3-methyl-6-methoxy-1,4-benzoquinone | cytosol | 2.1.1.201 | - | -
rxn04139_c: 2-Octaprenyl-3-methyl-6-methoxy-1,4-benzoquinone ,NADPH2:oxygen oxidoreductase | NADPH + O2 + H+ + 2-Octaprenyl-3-methyl-6-methoxy-1,4-benzoquinone => H2O + NADP + 2-Octaprenyl-3-methyl-5-hydroxy-6-methoxy-1,4-benzoquinone | cytosol | 1.14.13.- | - | -
rxn11946_c: 3-demethylubiquinone-9 3-o-methyltransferase | S-Adenosyl-L-methionine + 2-Octaprenyl-3-methyl-5-hydroxy-6-methoxy-1,4-benzoquinone => S-Adenosyl-homocysteine + H+ + Ubiquinone-8 | cytosol | 2.1.1.64 | - | -

Genes: 1590_._154_._peg_._1110, 1590_._154_._peg_._1111, 1590_._154_._peg_._2554, 1590_._154_._peg_._268, 1590_._154_._peg_._2882, 1590_._154_._peg_._3035, 1590_._154_._peg_._3037, 1590_._154_._peg_._1009